O-GLYCAN SYNTHESIS in an organism or community that the file does not name
Subsystem of reduced_model_S14 (LewisLabUCSD/iCHO3K), a genome-scale metabolic model of an organism or community that the file does not name. It holds 23 reactions and 60 genes.

1. dolichyl-beta-D-mannosyl-phosphate:protein-serine O-D-mannosyltransferase (DOLPOMTr)
   dolichyl phosphate d-mannose + protein-linked serine or threonine residue (o-glycosylation site) => H+ + dolichyl phosphate(2-) + mser  (endoplasmic reticulum)
   Genes: Pomt1 and Pomt2

2. mser transport (MSERterg)
   mser [endoplasmic reticulum] => mser [Golgi apparatus]
   Genes: Sar1b or (Sar1a and Sec13 and Sec31a) or (Sec31b and Sec23a) or (Sec23b and Sec24c) or Sec24a or Sec24b or Sec24d

3. protein O-linked mannose N-acetylglucosaminyltransferase (POMGNT2g)
   udp-n-acetyl-d-glucosamine + mser => udp c9h11n2o12p2 + nmser  (Golgi apparatus)
   Genes: Pomgnt1

4. UDP-galactose:N-acetyl-beta-D-glucosaminylglycopeptide beta-1,4-galactosyltransferase (GNOFGALTg)
   udpgalactose + nmser => udp c9h11n2o12p2 + (gal)1 (glcnac)1 (man)1 (ser/thr)1  (Golgi apparatus)
   Genes: B4galt1 or B4galt3 or B4galt2 or B4galt5

5. protein O-mannose beta-1,4-N-acetylglucosaminyltransferase (POMGNTr)
   udp-n-acetyl-d-glucosamine + mser => udp c9h11n2o12p2 + n(m)ser  (endoplasmic reticulum)
   Genes: Pomgnt2

6. protein O-mannose beta-1,3-N-acetylgalactosaminyltransferase (POMGNGALNTr)
   n(m)ser + udp-n-acetyl-d-galactosamine(2-) => udp c9h11n2o12p2 + (galnac)1 (glcnac)1 (man)1 (ser/thr)1  (endoplasmic reticulum)
   Genes: B3galnt2

7. protein-O-mannose kinase (POMKr)
   (galnac)1 (glcnac)1 (man)1 (ser/thr)1 + atp c10h12n5o13p3 => adp c10h12n5o10p2 + (galnac)1 (glcnac)1 (man)1 (ser/thr)1-Phosphate  (endoplasmic reticulum)
   Genes: Pomk

8. GDP-Fucose Protein O-Fucosyltransferase (GDPFPOFTr)
   protein-linked serine or threonine residue (o-glycosylation site) + gdp-l-fucose => H+ + fucosyl-polypeptide + GDP  (endoplasmic reticulum)
   Genes: Pofut1 or Pofut2

9. fser transport (FSERterg)
   fucosyl-polypeptide [endoplasmic reticulum] => fucosyl-polypeptide [Golgi apparatus]

10. UDP-D-GlcNAc:O-L-fucosylpeptide 3-beta-N-acetyl-D-glucosaminyltransferase (OFPGLCNACTg)
   udp-n-acetyl-d-glucosamine + fucosyl-polypeptide => H+ + udp c9h11n2o12p2 + n-acetylglucosaminyl, fucosyl-polypeptide  (Golgi apparatus)
   Genes: Lfng or Mfng or Rfng

11. UDP-galactose:N-acetyl-beta-D-glucosaminylglycopeptide beta-1,4-galactosyltransferase (GNOFPGALTg)
   udpgalactose + n-acetylglucosaminyl, fucosyl-polypeptide => H+ + udp c9h11n2o12p2 + galactosyl, n-acetylglucosaminyl, fucosyl-polypeptide  (Golgi apparatus)
   Genes: B4galt1 or B4galt3 or B4galt2 or B4galt5

12. UDP-glucose:O-linked fucose beta-1,3-glucosyltransferase (UPDGOFUCBGTr)
   fucosyl-polypeptide + udpglucose => H+ + udp c9h11n2o12p2 + glucosyl, fucosyl-polypeptide  (endoplasmic reticulum)
   Genes: B3glct

13. UDP-galactose:N-acetyl-beta-D-glucosaminylglycopeptide beta-1,4-galactosyltransferase (GNOFPGALT2g)
   udpgalactose + n2mser => udp c9h11n2o12p2 + (gal)2 (glcnac)2 (man)1 (ser/thr)1  (Golgi apparatus)
   Genes: B4galt1 or B4galt3 or B4galt2 or B4galt5

14. protein O-glucosyltransferase (POGLUTr)
   protein-linked serine or threonine residue (o-glycosylation site) + udpglucose => udp c9h11n2o12p2 + [protein]-3-o-(beta-d-xylosyl)-l-serine  (endoplasmic reticulum)
   Genes: Poglut1 or Xylt1 or Xylt2

15. UDP-xylose:glucoside alpha-1,3-xylosyltransferase (GXYLTr)
   [protein]-3-o-(beta-d-xylosyl)-l-serine + udp-d-xylose => udp c9h11n2o12p2 + xylalpha(1-3)glcbeta-ser53-egf-like domain of bovine factor ix(45-87)  (endoplasmic reticulum)
   Genes: Gxylt1 or Gxylt2

16. D-Ribitol-5-Phosphate Cytidylyltransferase (RBT5PCYTr)
   H+ + ctp c9h12n3o14p3 + d-ribitol 5-phosphate => diphosphate + cdp-ribitol  (cytosol)
   Genes: Crppa

17. Core 2 acetylglucosaminyltransferase, Golgi apparatus (CORE2GTg), EC 2.4.1.102
   udp-n-acetyl-d-glucosamine + t antigen (core 1) => H+ + udp c9h11n2o12p2 + core2 g  (Golgi apparatus)
   Genes: Gcnt1 or Gcnt3 or Gcnt4

18. Core 3 beta-GlcNAc-transferase, Golgi apparatus (CORE3GTg), EC 2.4.1.147
   udp-n-acetyl-d-glucosamine + tn antigen g => H+ + udp c9h11n2o12p2 + core3 g  (Golgi apparatus)
   Genes: B3gnt6

19. Core 4 beta6-GalNAc-transferase, Golgi apparatus (CORE4GTg), EC 2.4.1.148
   udp-n-acetyl-d-glucosamine + core3 g => H+ + udp c9h11n2o12p2 + core4 g  (Golgi apparatus)
   Genes: Gcnt3

20. GalNAc transferase, Golgi apparatus (GALNTg)
   udp-n-acetyl-d-galactosamine + protein-linked serine or threonine residue (o-glycosylation site) => H+ + udp c9h11n2o12p2 + tn antigen g  (Golgi apparatus)
   Genes: Galnt6 or Galnt1 or Galnt2 or Galnt13 or Galnt8 or Galnt7 or Galnt15 or Galnt3 or Galnt9 or Galnt10 or Galnt5 or Galnt11 or Galnt12 or LOC100765247 or Galnt14 or Galnt18 or Galnt16 or Galnt17 or Galntl6

21. N-acetylgalactosamine 3-beta-galactosyltransferase, Golgi apparatus (N3Tg), EC 2.4.1.122
   udpgalactose + tn antigen g => H+ + udp c9h11n2o12p2 + t antigen (core 1)  (Golgi apparatus)
   Genes: C1galt1

22. GlcNAc transferase, Golgi apparatus (GLCNCTg)
   udp-n-acetyl-d-glucosamine + protein-linked serine or threonine residue (o-glycosylation site) => H+ + udp c9h11n2o12p2 + bigg id not found in bigg  (Golgi apparatus)
   Genes: Eogt or Ogt

23. O-GlcNAcase (OGLNA)
   h2o + bigg id not found in bigg => protein-linked serine or threonine residue (o-glycosylation site) + n-acetyl-d-glucosamine  (Golgi apparatus)
   Genes: Oga

Genes: Gcnt1, Gcnt3, Gcnt4, B3gnt6, Galnt6, Galnt1, Galnt2, Galnt13, Galnt8, Galnt7, Galnt15, Galnt3, Galnt9, Galnt10, Galnt5, Galnt11, Galnt12, LOC100765247, Galnt14, Galnt18, Galnt16, Galnt17, Galntl6, C1galt1, Pomt1, Pomt2, Pofut1, Pofut2, Eogt, Ogt, B4galt1, B4galt3, B4galt2, B4galt5, Gxylt1, Gxylt2, Sar1b, Sar1a, Sec13, Sec31a, Sec31b, Sec23a, Sec23b, Sec24c, Sec24a, Sec24b, Sec24d, Lfng, Mfng, Rfng, Oga, Poglut1, Xylt1, Xylt2, B3galnt2, Pomgnt1, Pomgnt2, Pomk, Crppa, B3glct